One subsystem of Achromobacter xylosoxidans DC32_G1318 (cristalzucsd/Achromobacter_xylosoxidans), a genome-scale metabolic model of Achromobacter xylosoxidans: 166 reactions and 146 genes.
The model file names no subsystems; reactions are grouped by the subsystem or pathway that their identifiers have in BiGG, VMH, KEGG or MetaCyc, so a group may be only a fragment of its pathway.

- Alpha-D-Ribose 1-phosphate <-> Alpha-D-Ribose 5-phosphate in the cytoplasm. Phosphopentomutase (EC 5.4.2.7, 5.4.2.2), encoded by fig|85698.284.peg.3811 or fig|85698.284.peg.789.
- Alpha-D-Ribose 5-phosphate + H2O -> D-Ribose + Phosphate in the cytoplasm. Ribose 5-phosphate phosphatase, encoded by fig|85698.284.peg.2840.
- D-Ribose + ATP -> Alpha-D-Ribose 5-phosphate + H+ + ADP in the cytoplasm. Ribokinase (EC 2.7.1.15), encoded by fig|85698.284.peg.5154.
- D-Ribulose 5-phosphate <-> D-Arabinose 5-phosphate in the cytoplasm. Arabinose-5-phosphate isomerase (EC 5.3.1.13), encoded by fig|85698.284.peg.344.
- Nicotinamide adenine dinucleotide phosphate + H2O + Acetaldehyde -> Acetate + 2 H+ + Nicotinamide adenine dinucleotide phosphate - reduced in the cytoplasm. Aldehyde dehydrogenase (acetaldehyde, NADP) (EC 1.2.1.4, 1.2.1.-, 1.2.1.5), encoded by fig|85698.284.peg.1729 or fig|85698.284.peg.864 or fig|85698.284.peg.2395 or fig|85698.284.peg.44.
- L-Rhamnose <-> L-Rhamnulose in the cytoplasm. L-rhamnose isomerase (EC 5.3.1.14), no gene assigned.
- ATP + L-Rhamnulose -> H+ + ADP + L-Rhamnulose 1-phosphate in the cytoplasm. Rhamnulokinase (EC 2.7.1.5), no gene assigned.
- L-Rhamnulose 1-phosphate <-> Dihydroxyacetone phosphate + L-Lactaldehyde in the cytoplasm. Rhamnulose-1-phosphate aldolase (EC 4.1.2.19), encoded by fig|85698.284.peg.3573.
- D-Tagatose 1,6-biphosphate <-> Dihydroxyacetone phosphate + Glyceraldehyde 3-phosphate in the cytoplasm. Tagatose-bisphosphate aldolase (EC 4.1.2.40), encoded by fig|85698.284.peg.1293.
- Glycerol 3-phosphate + Nicotinamide adenine dinucleotide phosphate <-> Dihydroxyacetone phosphate + H+ + Nicotinamide adenine dinucleotide phosphate - reduced in the cytoplasm. Glycerol-3-phosphate dehydrogenase (NADP) (EC 1.1.1.94), encoded by fig|85698.284.peg.390.
- L-Fuculose 1-phosphate <-> Dihydroxyacetone phosphate + L-Lactaldehyde in the cytoplasm. L-fuculose 1-phosphate aldolase (EC 4.1.2.17), encoded by fig|85698.284.peg.423.
- Dihydroxyacetone phosphate + H2O -> Phosphate + Dihydroxyacetone in the cytoplasm. Alkaline phosphatase (EC 3.1.3.2, 3.1.3.1), encoded by fig|85698.284.peg.3865.
- Phosphoenolpyruvate + Dihydroxyacetone -> Dihydroxyacetone phosphate + Pyruvate in the cytoplasm. Dihydroxyacetone phosphotransferase (EC 2.7.1.121), encoded by fig|85698.284.peg.1632.
- 2-Dehydro-3-deoxy-D-galactonate 6-phosphate <-> Glyceraldehyde 3-phosphate + Pyruvate in the cytoplasm. 2-dehydro-3-deoxy-6-phosphogalactonate aldolase (EC 4.1.2.21, 4.1.2.55), encoded by fig|85698.284.peg.582.
- Glyceraldehyde 3-phosphate + H2O -> D-Glyceraldehyde + Phosphate in the cytoplasm. Glyceraldehyde-3-phosphate phosphatase, encoded by fig|85698.284.peg.2840.
- D-Glyceraldehyde + H+ + Nicotinamide adenine dinucleotide - reduced <-> Nicotinamide adenine dinucleotide + Glycerol in the cytoplasm. Alcohol dehydrogenase (glycerol) (EC 1.1.1.72, 1.1.1.21), encoded by fig|85698.284.peg.1332.
- ATP + Glycerol -> H+ + Glycerol 3-phosphate + ADP in the cytoplasm. Glycerol kinase (EC 2.7.1.30), encoded by fig|85698.284.peg.5552 or fig|85698.284.peg.3271.
- Glycerol 3-phosphate + H2O -> Phosphate + Glycerol in the cytoplasm. Glycerol-3-phosphatase (EC 3.1.3.2, 3.1.3.21), encoded by fig|85698.284.peg.3865.
- Nicotinamide adenine dinucleotide + Glycerol -> H+ + Dihydroxyacetone + Nicotinamide adenine dinucleotide - reduced in the cytoplasm. Glycerol dehydrogenase (EC 1.1.1.6), encoded by fig|85698.284.peg.3750.
- Methylisocitrate <-> Succinate + Pyruvate in the cytoplasm. Methylisocitrate lyase (EC 4.1.3.30), encoded by fig|85698.284.peg.4534 or fig|85698.284.peg.4534.
- 2-dehydro-3-deoxy-D-arabinonate <-> Pyruvate + Glycolaldehyde in the cytoplasm. 2-dehydro-3-deoxy-D-arabinonate Aldolase, encoded by fig|85698.284.peg.3939.
- 2-dehydro-3-deoxy-L-rhamnonate <-> L-Lactaldehyde + Pyruvate in the cytoplasm. 2-keto-3-deoxy-L-rhamnonate aldolase, encoded by fig|85698.284.peg.3378.
- H+ + L-Lactaldehyde + Nicotinamide adenine dinucleotide - reduced <-> Nicotinamide adenine dinucleotide + (S)-Propane-1,2-diol in the cytoplasm. Lacaldehyde reductase (S-propane-1,2-diol forming) (EC 1.1.1.77), encoded by fig|85698.284.peg.44.
- Nicotinamide adenine dinucleotide + L-Lactaldehyde + H2O -> 2 H+ + L-Lactate + Nicotinamide adenine dinucleotide - reduced in the cytoplasm. Lactaldehyde dehydrogenase (EC 1.2.1.22), encoded by fig|85698.284.peg.4034 or fig|85698.284.peg.5723 or fig|85698.284.peg.5723 or fig|85698.284.peg.5723 or fig|85698.284.peg.4388 or fig|85698.284.peg.1618 or fig|85698.284.peg.596 or fig|85698.284.peg.43.
- H+ + L-Lactaldehyde + Nicotinamide adenine dinucleotide phosphate - reduced -> Nicotinamide adenine dinucleotide phosphate + (S)-Propane-1,2-diol in the cytoplasm. Lacaldehyde reductase (S-propane-1,2-diol forming), encoded by fig|85698.284.peg.1332 or fig|85698.284.peg.2358.
- Propanoyl-CoA + Succinate -> Propionate (n-C3:0) + Succinyl-CoA in the cytoplasm. Propanoyl-CoA: succinate CoA-transferase (EC 2.8.3.1), encoded by fig|85698.284.peg.1464.
- ATP + Propionate (n-C3:0) + Coenzyme A -> ADP + Phosphate + Propanoyl-CoA in the cytoplasm. Acetate-CoA ligase (ADP-forming) (EC 6.2.1.13), encoded by fig|85698.284.peg.4574 or fig|85698.284.peg.4578.
- Phosphate + Propanoyl-CoA -> Propanoyl phosphate + Coenzyme A in the cytoplasm. Phosphate acetyltransferase (EC 2.3.1.8, 2.3.1.222), encoded by fig|85698.284.peg.2740 or fig|85698.284.peg.1251.
- Propanoyl phosphate + ADP <-> ATP + Propionate (n-C3:0) in the cytoplasm. Propionate kinase (EC 2.7.2.15), encoded by fig|85698.284.peg.1250.
- Propanoyl-CoA + Nicotinamide adenine dinucleotide phosphate <-> H+ + Nicotinamide adenine dinucleotide phosphate - reduced + Propenoyl-CoA in the cytoplasm. Propanoyl-CoA:NADP+ 2-oxidoreductase (EC 1.3.1.-, 1.3.1.84), encoded by fig|85698.284.peg.1332.
- Propanoyl-CoA + H2O + Oxaloacetate -> H+ + 2-Methylcitrate + Coenzyme A in the cytoplasm. 2-methylcitrate synthase (EC 2.3.3.5), encoded by fig|85698.284.peg.4535.
- 2-Methylcitrate -> Cis-2-Methylaconitate + H2O in the cytoplasm. 2-methylcitrate dehydratase (EC 4.2.1.79), encoded by fig|85698.284.peg.4536.
- Cis-2-Methylaconitate + H2O <-> Methylisocitrate in the cytoplasm. 2-methylisocitrate dehydratase (EC 4.2.1.99), encoded by fig|85698.284.peg.4536 or fig|85698.284.peg.644 or fig|85698.284.peg.644.
- D-Mannonate -> 2-Dehydro-3-deoxy-D-gluconate + H2O in the cytoplasm. D-mannonate hydrolyase (EC 4.2.1.8), encoded by fig|85698.284.peg.5582.
- 2-Dehydro-3-deoxy-D-gluconate + ATP -> H+ + ADP + 2-Dehydro-3-deoxy-D-gluconate 6-phosphate in the cytoplasm. 2-dehydro-3-deoxygluconokinase (EC 2.7.1.45, 2.7.1.178), encoded by fig|85698.284.peg.5105.
- D-Altronate -> 2-Dehydro-3-deoxy-D-gluconate + H2O in the cytoplasm. Altronate hydrolase (EC 4.2.1.7), encoded by fig|85698.284.peg.2555.
- D-Mannose 1-phosphate <-> D-Mannose 6-phosphate in the cytoplasm. Phosphomannomutase (EC 5.4.2.8), encoded by fig|85698.284.peg.3811 or fig|85698.284.peg.789.
- D-Mannose 6-phosphate <-> D-Fructose 6-phosphate in the cytoplasm. Mannose-6-phosphate isomerase (EC 5.3.1.8), encoded by fig|85698.284.peg.1668 or fig|85698.284.peg.3816.
- Nicotinamide adenine dinucleotide + D-Sorbitol 6-phosphate <-> H+ + D-Fructose 6-phosphate + Nicotinamide adenine dinucleotide - reduced in the cytoplasm. Sorbitol-6-phosphate dehydrogenase (EC 1.1.1.140), encoded by fig|85698.284.peg.3753.
- H2O + D-Fructose 6-phosphate -> D-Fructose + Phosphate in the cytoplasm. D-fructose 6-phosphate phosphatase, encoded by fig|85698.284.peg.2840.
- D-Glucose <-> D-Fructose in the cytoplasm. Xylose isomerase (EC 5.3.1.5), no gene assigned.
- D-Fructose + ATP -> H+ + ADP + D-Fructose 6-phosphate in the cytoplasm. Hexokinase (D-fructose:ATP) (EC 2.7.1.1, 2.7.1.4), no gene assigned.
- Allulose 6-phosphate <-> D-Fructose 6-phosphate in the cytoplasm. Allulose 6-phosphate epimerase (EC 5.1.3.-), encoded by fig|85698.284.peg.5715.
- H2O + D-Mannose 6-phosphate -> Phosphate + D-Mannose in the cytoplasm. Mannose 6-phosphate phosphatase, encoded by fig|85698.284.peg.2840.
- UDPglucose <-> UDPgalactose in the cytoplasm. UDPglucose 4-epimerase (EC 5.1.3.2), encoded by fig|85698.284.peg.3809 or fig|85698.284.peg.800 or fig|85698.284.peg.597.
- Nicotinamide adenine dinucleotide + Cis-3-(3-carboxyethyl)-3,5-cyclohexadiene-1,2-diol -> H+ + 3-(2,3-Dihydroxyphenyl)propanoate + Nicotinamide adenine dinucleotide - reduced in the cytoplasm. 2,3-dihydroxyphenylpropionate dehydrogenase (EC 1.3.1.87), encoded by fig|85698.284.peg.498.
- Nicotinamide adenine dinucleotide + Cis-3-(3-carboxyethenyl)-3,5-cyclohexadiene-1,2-diol -> H+ + 2,3-dihydroxicinnamic acid + Nicotinamide adenine dinucleotide - reduced in the cytoplasm. 2,3-dihydroxycinnamate dehydrogenase (EC 1.3.1.87), encoded by fig|85698.284.peg.498.
- Nicotinamide adenine dinucleotide + Galactitol 1-phosphate <-> H+ + D-Tagatose 6-phosphate + Nicotinamide adenine dinucleotide - reduced in the cytoplasm. Galactitol-1-phosphate dehydrogenase (EC 1.1.1.251), encoded by fig|85698.284.peg.5586.
- Nicotinamide adenine dinucleotide + D-Mannonate <-> H+ + D-Fructuronate + Nicotinamide adenine dinucleotide - reduced in the cytoplasm. Mannonate oxidoreductase (EC 1.1.1.57), encoded by fig|85698.284.peg.5581 or fig|85698.284.peg.854.
- D-Glucuronate <-> D-Fructuronate in the cytoplasm. Glucuronate isomerase (D-glucuronate) (EC 5.3.1.12), no gene assigned.
- 2-Phosphoglycolate + H2O -> Glycolate + Phosphate in the cytoplasm. Phosphoglycolate phosphatase (EC 3.1.3.18), encoded by fig|85698.284.peg.5716.
- Glycolate + Ubiquinone-8 -> Glyoxylate + Ubiquinol-8 in the cytoplasm. Glycolate oxidase, encoded by fig|85698.284.peg.4264 and fig|85698.284.peg.4266 and fig|85698.284.peg.4265.
- Glycolate + 2-Demethylmenaquinone 8 -> Glyoxylate + 2-Demethylmenaquinol 8 in the cytoplasm. Glycolate oxidase, encoded by fig|85698.284.peg.4264 and fig|85698.284.peg.4266 and fig|85698.284.peg.4265.
- H+ + 2,5-diketo-D-gluconate + Nicotinamide adenine dinucleotide phosphate - reduced -> Nicotinamide adenine dinucleotide phosphate + 5-Dehydro-D-gluconate in the cytoplasm. 2,5-diketo-D-gluconate reductase (NADPH) (EC 1.1.1.215), encoded by fig|85698.284.peg.3034.
- H+ + 5-Dehydro-D-gluconate + Nicotinamide adenine dinucleotide - reduced <-> L-Idonate + Nicotinamide adenine dinucleotide in the cytoplasm. L-idonate 5-dehydrogenase (EC 1.1.1.264, 1.1.1.366), encoded by fig|85698.284.peg.5586.
- H+ + 5-Dehydro-D-gluconate + Nicotinamide adenine dinucleotide phosphate - reduced -> L-Idonate + Nicotinamide adenine dinucleotide phosphate in the cytoplasm. L-indonate 5-dehydrogenase (NADP) (EC 1.1.1.264), encoded by fig|85698.284.peg.5586.
- H+ + 5-Dehydro-D-gluconate + Nicotinamide adenine dinucleotide phosphate - reduced -> D-Gluconate + Nicotinamide adenine dinucleotide phosphate in the cytoplasm. 5-dehydro-D-gluconate reductase (EC 1.1.1.69), encoded by fig|85698.284.peg.6033.
- ATP + D-Gluconate -> H+ + ADP + 6-Phospho-D-gluconate in the cytoplasm. Gluconokinase (EC 2.7.1.12), no gene assigned.
- 6-Phospho-D-gluconate + H2O -> Phosphate + D-Gluconate in the cytoplasm. Phosphogluconate phosphatase, encoded by fig|85698.284.peg.1056.
- Nicotinamide adenine dinucleotide + D-Gluconate <-> H+ + 5-Dehydro-D-gluconate + Nicotinamide adenine dinucleotide - reduced in the cytoplasm. 5-keto-D-gluconate 5-reductase, encoded by fig|85698.284.peg.6033 or fig|85698.284.peg.4793.
- Adenosine + H2O -> D-Ribose + Adenine in the cytoplasm. Adenosine hydrolase (EC 3.2.2.8, 3.2.2.7, 3.2.2.1), encoded by fig|85698.284.peg.497.
- D-Glucose 1-phosphate <-> D-Glucose 6-phosphate in the cytoplasm. Phosphoglucomutase (EC 5.4.2.2, 5.4.2.8, 5.4.2.5), encoded by fig|85698.284.peg.3811 or fig|85698.284.peg.789.
- D-Fructose 1-phosphate + ATP -> H+ + ADP + D-Fructose 1,6-bisphosphate in the cytoplasm. Fructose-1-phosphate kinase (EC 2.7.1.56), no gene assigned.
- H2O + Alpha,alpha'-Trehalose 6-phosphate -> Phosphate + Trehalose in the cytoplasm. Trehalose-phosphatase (EC 3.1.3.12), encoded by fig|85698.284.peg.1250.
- H+ + 2,5-diketo-D-gluconate + Nicotinamide adenine dinucleotide phosphate - reduced -> 2-Dehydro-L-gulonate + Nicotinamide adenine dinucleotide phosphate in the cytoplasm. 2,5-diketo-D-gluconate reductase, encoded by fig|85698.284.peg.986 or fig|85698.284.peg.1683.
- H+ + 2-Dehydro-L-gulonate + Nicotinamide adenine dinucleotide - reduced -> L-Idonate + Nicotinamide adenine dinucleotide in the cytoplasm. 2-dehydro-L-gulonate reductase (NADH), encoded by fig|85698.284.peg.3034.
- H+ + 2-Dehydro-L-gulonate + Nicotinamide adenine dinucleotide phosphate - reduced -> L-Idonate + Nicotinamide adenine dinucleotide phosphate in the cytoplasm. 2-dehydro-L-gulonate reductase (NADPH), encoded by fig|85698.284.peg.3034.
- H+ + 2-Dehydro-L-gulonate + Nicotinamide adenine dinucleotide - reduced -> Nicotinamide adenine dinucleotide + D-Gluconate in the cytoplasm. 2-Dehydro-L-gulonate reductase to gluconate (NADH), encoded by fig|85698.284.peg.3034.
- H+ + 2-Dehydro-L-gulonate + Nicotinamide adenine dinucleotide phosphate - reduced -> D-Gluconate + Nicotinamide adenine dinucleotide phosphate in the cytoplasm. 2-Dehydro-L-gulonate reductase to gluconate (NADPH), encoded by fig|85698.284.peg.3034.
- L-Arabinose <-> L-Ribulose in the cytoplasm. L-arabinose isomerase (EC 5.3.1.4, 5.3.1.5), no gene assigned.
- ATP + L-Ribulose -> H+ + ADP + L-Ribulose 5-phosphate in the cytoplasm. L-ribulokinase (L-ribulose) (EC 2.7.1.16), no gene assigned.
- L-Ribulose 5-phosphate <-> D-Xylulose 5-phosphate in the cytoplasm. L-ribulose-phosphate 4-epimerase (EC 5.1.3.4), encoded by fig|85698.284.peg.1858.
- H+ + O2 + 3-(3-hydroxy-phenyl)propionate + Nicotinamide adenine dinucleotide - reduced -> 3-(2,3-Dihydroxyphenyl)propanoate + Nicotinamide adenine dinucleotide + H2O in the cytoplasm. 3-(3-hydroxy-phenyl)propionate hydroxylase (EC 1.14.13.127), encoded by fig|85698.284.peg.5195.
- L-ascorbate-6-phosphate + H2O -> 3-keto-L-gulonate-6-phosphate + H+ in the cytoplasm. L-ascorbate 6-phosphate lactonase (EC 3.1.1.-), no gene assigned.
- 3-keto-L-gulonate-6-phosphate + H+ -> L-Xylulose 5-phosphate + CO2 in the cytoplasm. 3-keto-L-gulonate 6-phosphate decarboxylase (EC 4.1.1.85), no gene assigned.
- L-Xylulose 5-phosphate -> L-Ribulose 5-phosphate in the cytoplasm. L-xylulose 5-phosphate 3-epimerase (EC 5.-.-.-, 5.1.3.22), no gene assigned.
- H2O + 2-Hydroxy-6-oxonona-2,4-diene-1,9-dioate -> H+ + Succinate + 2-Oxopent-4-enoate in the cytoplasm. 2-hydroxy-6-ketonona-2,4-dienedioic acid hydrolase (EC 3.7.1.14), encoded by fig|85698.284.peg.474.
- H2O + 2-Oxopent-4-enoate -> 4-Hydroxy-2-oxopentanoate in the cytoplasm. 2-oxopent-4-enoate hydratase (EC 4.2.1.80), encoded by fig|85698.284.peg.3377.
- 2(alpha-D-Mannosyl-6-phosphate)-D-glycerate + H2O -> (R)-Glycerate + D-Mannose 6-phosphate in the cytoplasm. 2-O-alpha-mannosyl-6-phosphate-D-glycerate hydrolase (EC 3.2.1.170), encoded by fig|85698.284.peg.841.
- H+ + 2-Hydroxy-3-oxopropanoate + Nicotinamide adenine dinucleotide - reduced <-> Nicotinamide adenine dinucleotide + (R)-Glycerate in the cytoplasm. Tartronate semialdehyde reductase (EC 1.1.1.60), encoded by fig|85698.284.peg.5291.
- N-Acetyl-D-mannosamine 6-phosphate <-> N-Acetyl-D-glucosamine 6-phosphate in the cytoplasm. N-acetylmannosamine 6-phosphate epimerase (EC 5.1.3.9), encoded by fig|85698.284.peg.5668.
- N-Acetyl-D-glucosamine 6-phosphate + H2O -> Acetate + D-Glucosamine 6-phosphate in the cytoplasm. N-acetylglucosamine-6-phosphate deacetylase (EC 3.5.1.25), no gene assigned.
- H2O + D-Glucosamine 6-phosphate -> Ammonium + D-Fructose 6-phosphate in the cytoplasm. Glucosamine-6-phosphate deaminase (EC 3.5.99.6), no gene assigned.
- 2-Oxoglutarate + O2 + Taurine -> H+ + Sulfite + Aminoacetaldehyde + Succinate + CO2 in the cytoplasm. Taurine dioxygenase (EC 1.14.11.17), encoded by fig|85698.284.peg.9.
- H2O + Maltotriose -> Maltose + D-Glucose in the cytoplasm. Maltodextrin glucosidase (maltotriose) (EC 3.2.1.20), encoded by fig|85698.284.peg.5232.
- Acetyl-CoA + D-Glucose <-> 6-Acetyl-D-glucose + Coenzyme A in the cytoplasm. D-glucose O-acetyltransferase (EC 2.3.1.79), encoded by fig|85698.284.peg.2165.
- Maltose + Maltopentaose -> D-Glucose + Maltohexaose in the cytoplasm. Amylomaltase (maltopentaose) (EC 2.4.1.25), encoded by fig|85698.284.peg.3709.
- Maltohexaose + H2O -> D-Glucose + Maltopentaose in the cytoplasm. Maltodextrin glucosidase (maltohexaose) (EC 3.2.1.20), encoded by fig|85698.284.peg.5232.
- Maltopentaose + H2O -> D-Glucose + Maltotetraose in the cytoplasm. Maltodextrin glucosidase (maltopentaose) (EC 3.2.1.20, 3.2.1.74), encoded by fig|85698.284.peg.5232.
- Maltose + Maltotetraose -> D-Glucose + Maltopentaose in the cytoplasm. Amylomaltase (maltotetraose) (EC 2.4.1.25), encoded by fig|85698.284.peg.3709.
- Maltose + Maltohexaose -> D-Glucose + Maltoheptaose in the cytoplasm. Amylomaltase (maltohexaose) (EC 2.4.1.25), encoded by fig|85698.284.peg.3709.
- H2O + Maltoheptaose -> D-Glucose + Maltohexaose in the cytoplasm. Maltodextrin glucosidase (maltoheptaose) (EC 3.2.1.20), encoded by fig|85698.284.peg.5232.
- Maltose + Maltotriose -> D-Glucose + Maltotetraose in the cytoplasm. Amylomaltase (maltotriose) (EC 2.4.1.25), encoded by fig|85698.284.peg.3709.
- Acetyl-CoA + Maltose <-> Acetyl-maltose + Coenzyme A in the cytoplasm. Maltose O-acetyltransferase (EC 2.3.1.79), encoded by fig|85698.284.peg.2165.
- N-Acetylneuraminate -> N-Acetyl-D-mannosamine + Pyruvate in the cytoplasm. N-Acetylneuraminate lyase (EC 4.1.3.3), encoded by fig|85698.284.peg.3939.
- H+ + O2 + 3-hydroxycinnamic acid + Nicotinamide adenine dinucleotide - reduced -> 2,3-dihydroxicinnamic acid + Nicotinamide adenine dinucleotide + H2O in the cytoplasm. 3-hydroxycinnamate hydroxylase (EC 1.14.13.127), encoded by fig|85698.284.peg.5195.
- Nicotinamide adenine dinucleotide + D-Malate -> Pyruvate + Nicotinamide adenine dinucleotide - reduced + CO2 in the cytoplasm. Malate decarboxylating oxidoreductase (decarboxylating) (EC 1.1.1.83), encoded by fig|85698.284.peg.1479.
- H2O + UDPgalactose -> Alpha-D-Galactose 1-phosphate + 2 H+ + UMP in the periplasm. UDPgalactose pyrophosphohydrolase (EC 3.6.1.45), encoded by fig|85698.284.peg.5801.
- H2O + UDP-N-acetyl-D-glucosamine -> 2 H+ + N-Acetyl-D-glucosamine 1-phosphate + UMP in the periplasm. UDP-N-acetyl-D-glucosamine pyrophosphohydrolase (periplasm) (EC 3.6.1.45), encoded by fig|85698.284.peg.5801.
- H2O + UDP-N-acetyl-D-galactosamine -> 2 H+ + N-Acetyl-D-galactosamine 1-phosphate + UMP in the periplasm. UDP-N-acetyl-D-galactosamine pyrophosphohydrolase (periplasm) (EC 3.6.1.45), encoded by fig|85698.284.peg.5801.
- H2O + UDP-D-glucuronate -> 2 H+ + D-Glucuronate 1-phosphate + UMP in the periplasm. UDP-D-glucuronate pyrophosphohydrolase (periplasm), encoded by fig|85698.284.peg.5801.
- Alpha-D-Ribose 1-phosphate + ATP -> H+ + D-Ribose 1,5-bisphosphate + ADP in the cytoplasm. Ribose 1-phosphokinase, no gene assigned.
- ATP + 3-Dehydro-L-gulonate -> 3-keto-L-gulonate-6-phosphate + H+ + ADP in the cytoplasm. 3-keto-L-gulonate kinase (EC 2.7.1.53), encoded by fig|85698.284.peg.5552.
- D-Allose + ATP -> H+ + ADP + D-Allose 6-phosphate in the cytoplasm. Allose kinase (EC 2.7.1.55), encoded by fig|85698.284.peg.5214.
- D-Allose 6-phosphate <-> Allulose 6-phosphate in the cytoplasm. Allose 6-phosphate isomerase (EC 5.3.1.6), encoded by fig|85698.284.peg.4165.
- D-Galactarate -> 5-Dehydro-4-deoxy-D-glucarate + H2O in the cytoplasm. Galactarate dehydratase (EC 4.2.1.42), encoded by fig|85698.284.peg.2555.
- 5-Dehydro-4-deoxy-D-glucarate -> 2-Hydroxy-3-oxopropanoate + Pyruvate in the cytoplasm. 5-dehydro-4-deoxyglucarate aldolase (EC 4.1.2.20), encoded by fig|85698.284.peg.3360.
- Hydroxypyruvate <-> 2-Hydroxy-3-oxopropanoate in the cytoplasm. Hydroxypyruvate isomerase (EC 5.3.1.22), encoded by fig|85698.284.peg.432 or fig|85698.284.peg.432.
- H+ + (S)-Methylmalonyl-CoA -> Propanoyl-CoA + CO2 in the cytoplasm. Methylmalonyl-CoA decarboxylase (EC 4.1.1.9, 4.1.1.41), encoded by fig|85698.284.peg.4089.
- H+ + 2,5-diketo-D-gluconate + Nicotinamide adenine dinucleotide - reduced -> Nicotinamide adenine dinucleotide + 5-Dehydro-D-gluconate in the cytoplasm. 2,5-diketo-D-gluconate reductase (NADH), encoded by fig|85698.284.peg.3034.
- H2O + Glycerol 2-phosphate -> Glycerol + Phosphate in the periplasm. Glycerol 2-phosphate phosphatase (periplasmic) (EC 3.1.3.19), encoded by fig|85698.284.peg.4352.
- H2O + UDPglucose -> 2 H+ + D-Glucose 1-phosphate + UMP in the periplasm. UDPglucose pyrophosphohydrolase (EC 3.6.1.8, 3.6.1.45, 3.6.1.9), encoded by fig|85698.284.peg.2061.
- Nicotinamide adenine dinucleotide phosphate + H2O + Propanal -> 2 H+ + Propionate (n-C3:0) + Nicotinamide adenine dinucleotide phosphate - reduced in the cytoplasm. Aldehyde dehydrogenase (propanal, NADP), encoded by fig|85698.284.peg.864 or fig|85698.284.peg.5723 or fig|85698.284.peg.5723 or fig|85698.284.peg.5723 or fig|85698.284.peg.4388 or fig|85698.284.peg.1618 or fig|85698.284.peg.1916 or fig|85698.284.peg.596 or fig|85698.284.peg.43.
- D-Galactonate -> H2O + 2-Dehydro-3-deoxy-D-galactonate in the cytoplasm. Galactonate dehydratase (EC 4.2.1.140, 4.2.1.6), encoded by fig|85698.284.peg.581.
- ATP + 2-Dehydro-3-deoxy-D-galactonate -> H+ + ADP + 2-Dehydro-3-deoxy-D-galactonate 6-phosphate in the cytoplasm. 2-dehydro-3-deoxygalactonokinase (EC 2.7.1.58, 2.7.1.178), encoded by fig|85698.284.peg.583.
- 2 Deoxy D glucose 6 phosphate + H2O -> Phosphate + 2 Deoxy D glucose in the cytoplasm. 2 deoxyglucose 6 phosphatase (EC 3.1.3.68), encoded by fig|85698.284.peg.2840.
- 2-Oxobutanoate + Coenzyme A -> Propanoyl-CoA + Formate in the cytoplasm. 2-Oxobutanoate formate lyase (EC 2.3.1.54), no gene assigned.
- Oxalate + Formyl-CoA(4-) <-> Oxalyl-CoA + Formate in the cytoplasm. Formyl-CoA Transferase (EC 2.8.3.16), encoded by fig|85698.284.peg.5664.
- H+ + Oxalyl-CoA -> Formyl-CoA(4-) + CO2 in the cytoplasm. Oxalyl-CoA decarboxylase (EC 4.1.1.8), encoded by fig|85698.284.peg.5248.
- 6-Phospho-beta-D-glucosyl-(1,4)-D-glucose + H2O -> D-Glucose + D-Glucose 6-phosphate in the cytoplasm. 6-phospho-beta-glucosidase, no gene assigned.
- D-tartrate -> H2O + Oxaloacetate in the cytoplasm. D(-)-tartrate dehydratase (EC 4.2.1.81), encoded by fig|85698.284.peg.5174.
- Nicotinamide adenine dinucleotide + L-Galactonate -> H+ + D-Tagaturonate + Nicotinamide adenine dinucleotide - reduced in the cytoplasm. L-galactonate oxidoreductase (EC 1.1.1.), encoded by fig|85698.284.peg.1332 or fig|85698.284.peg.5586 or fig|85698.284.peg.2358.
- ATP + L-Xylulose -> H+ + L-Xylulose 5-phosphate + ADP in the cytoplasm. L-xylulokinase (EC 2.7.1.53), encoded by fig|85698.284.peg.5552.
- Cyclic diguanosine monophosphate + H2O -> H+ + 5-Phosphoguanylyl(3->5)guanosine in the cytoplasm. 3,5-cyclic-nucleotide phosphodiesterase, encoded by fig|85698.284.peg.686 or fig|85698.284.peg.1839 or fig|85698.284.peg.1042 or fig|85698.284.peg.5515.
- Nicotinamide adenine dinucleotide + Phenylacetaldehyde + H2O <-> 2 H+ + Phenylacetic acid + Nicotinamide adenine dinucleotide - reduced in the cytoplasm. Aldehyde dehydrogenase (phenylacetaldehyde, NAD) (EC 1.2.1.5, 1.2.1.39), encoded by fig|85698.284.peg.1488.
- Phenylacetic acid + ATP + Coenzyme A -> Phenylacetyl-CoA + Diphosphate + AMP in the cytoplasm. Phenylacetate-CoA ligase (EC 6.2.1.30), encoded by fig|85698.284.peg.4385.
- Phenylacetyl-CoA + H2O -> H+ + Phenylacetic acid + Coenzyme A in the cytoplasm. Phenylacetyl-CoA thioesterase, encoded by fig|85698.284.peg.4386.
- H+ + Phenylacetyl-CoA + O2 + Nicotinamide adenine dinucleotide phosphate - reduced -> Nicotinamide adenine dinucleotide phosphate + H2O + Ring 1,2-epoxyphenylacetyl-CoA in the cytoplasm. Ring 1,2-phenylacetyl-CoA epoxidase (NADPH), encoded by fig|85698.284.peg.4393.
- Ring 1,2-epoxyphenylacetyl-CoA <-> 2-oxepin-2(3H)-ylideneacetyl-CoA in the cytoplasm. Ring 1,2-epoxyphenylacetyl-CoA isomerase (oxepin-CoA forming), encoded by fig|85698.284.peg.4387.
- Nicotinamide adenine dinucleotide phosphate + 2 H2O + 2-oxepin-2(3H)-ylideneacetyl-CoA -> 2 H+ + 3-oxo-5,6-dehydrosuberyl-CoA + Nicotinamide adenine dinucleotide phosphate - reduced in the cytoplasm. Oxepin-CoA hydrolase/ 3-oxo-5,6-dehydrosuberyl-CoA semialdehyde dehydrogenase (NADP+), encoded by fig|85698.284.peg.3805.
- 3-oxo-5,6-dehydrosuberyl-CoA + Coenzyme A -> Acetyl-CoA + 2,3-dehydroadipyl-CoA in the cytoplasm. 3-oxo-5,6-dehydrosuberyl-CoA thiolase (EC 2.3.1.223), encoded by fig|85698.284.peg.4387 and fig|85698.284.peg.3340.
- H2O + 2,3-dehydroadipyl-CoA <-> (3S)-3-Hydroxyadipyl-CoA in the cytoplasm. 2,3-dehydroadipyl-CoA hydratase (EC 4.2.1.17), encoded by fig|85698.284.peg.5670 or fig|85698.284.peg.5669 or fig|85698.284.peg.5511 or fig|85698.284.peg.5175 or fig|85698.284.peg.5159 or fig|85698.284.peg.1846 or fig|85698.284.peg.2423 or fig|85698.284.peg.2915 or fig|85698.284.peg.3227 or fig|85698.284.peg.3833 or fig|85698.284.peg.3850 or fig|85698.284.peg.1335.
- Nicotinamide adenine dinucleotide + (3S)-3-Hydroxyadipyl-CoA <-> H+ + 3-Oxoadipyl-CoA + Nicotinamide adenine dinucleotide - reduced in the cytoplasm. 3-hydroxyadipyl-CoA dehydrogenase (NAD+) (EC 1.1.1.35, 1.1.1.157), encoded by fig|85698.284.peg.3752 or fig|85698.284.peg.482 or fig|85698.284.peg.5663 or fig|85698.284.peg.1834 or fig|85698.284.peg.3835 or fig|85698.284.peg.4135.
- Acetyl-CoA + Acetoacetate -> Acetate + Acetoacetyl-CoA in the cytoplasm. Acetyl-CoA:acetoacetyl-CoA transferase (EC 2.8.3.9, 2.8.3.8), encoded by fig|85698.284.peg.4564 and fig|85698.284.peg.4563.
- Acetyl-CoA + Butyrate (n-C4:0) -> Acetate + Butanoyl-CoA in the cytoplasm. Acetyl-CoA:butyrate-CoA transferase (EC 2.8.3.8), encoded by fig|85698.284.peg.4564 and fig|85698.284.peg.4563.
- Acetyl-CoA + Hexanoate (n-C6:0) -> Acetate + Hexanoyl-CoA (n-C6:0CoA) in the cytoplasm. Acetyl-CoA:hexanoate-CoA transferase (EC 2.8.3.8), encoded by fig|85698.284.peg.4564 and fig|85698.284.peg.4563.
- D-Xylonate <-> H2O + 2-dehydro-3-deoxy-D-arabinonate in the cytoplasm. D-xylonate dehydratase, encoded by fig|85698.284.peg.5283.
- 1-O-methyl-Beta-D-glucuronate + H2O -> D-Glucuronate + Methanol in the cytoplasm. 1-O-Methyl-Beta-D-glucuronidase, no gene assigned.
- O2 + Myo-Inositol <-> H+ + D-Glucuronate + H2O in the cytoplasm. Myo-Inositol:oxygen oxidoreductase (EC 1.13.99.1), no gene assigned.
- Glycerol 2-phosphate + H2O -> Phosphate + Glycerol in the cytoplasm. Glycerol-2-phosphate phosphatase (EC 3.1.3.19), encoded by fig|85698.284.peg.3899.
- 2 Reduced glutathione + 2-hydroxyethyldisulfide -> 2 Mercaptoethanol + Oxidized glutathione in the cytoplasm. 2-hydroxyethyldisulfide reductase, encoded by fig|85698.284.peg.2120.
- Nicotinamide adenine dinucleotide + Cholate c -> H+ + 3?,12?-dihydroxy-7-oxo-5?-cholan-24-oate + Nicotinamide adenine dinucleotide - reduced in the cytoplasm. 7-?-hydroxysteroid dehydrogenase, encoded by fig|85698.284.peg.498.
- Phenylhydantoin + H2O -> Phenylureidoacetic acid in the cytoplasm. Phenylhydantoinase, encoded by fig|85698.284.peg.652.
- 3,4-dihydroxyphenylacetyl-CoA + H2O -> H+ + 3-4-Dihydroxyphenylacetate + Coenzyme A in the cytoplasm. Hydroxyphenylacetyl-CoA thioesterase, encoded by fig|85698.284.peg.4386.
- Diacetylchitobiose-6-phosphate + H2O -> Acetate + N-monoacetylchitobiose 6'-phosphate in the cytoplasm. Chito-oligosaccharide mono-deacetylase, encoded by fig|85698.284.peg.4518 or fig|85698.284.peg.239.
- H+ + Curcumin + Nicotinamide adenine dinucleotide phosphate - reduced -> Nicotinamide adenine dinucleotide phosphate + Dihydrocurcumin in the cytoplasm. NADPH-dependent curcumin reductase, encoded by fig|85698.284.peg.2152.
- H+ + Nicotinamide adenine dinucleotide phosphate - reduced + Dihydrocurcumin -> Nicotinamide adenine dinucleotide phosphate + Tetrahydrocurcumin in the cytoplasm. NADPH-dependent dihydrocurcumin reductase, encoded by fig|85698.284.peg.2152.
- D-Erythrose 4-phosphate + H2O -> Phosphate + D-erythrose in the cytoplasm. Erythrose-4-phosphate phosphatase, encoded by fig|85698.284.peg.2840.
- D-Ribulose 5-phosphate + H2O -> D-Ribulose + Phosphate in the cytoplasm. Ribulose-5-Phosphate Phosphatase, encoded by fig|85698.284.peg.2840.
- Sulpholactaldehyde + H+ + Nicotinamide adenine dinucleotide - reduced -> Nicotinamide adenine dinucleotide + 2,3-Dihydroxypropane-1-sulfonate in the cytoplasm. 3-sulfolactaldehyde reductase, encoded by fig|85698.284.peg.2098.
- L-rhamnonate <-> 2-dehydro-3-deoxy-L-rhamnonate + H2O in the cytoplasm. L-rhamnonate dehydratase, encoded by fig|85698.284.peg.4037.
- D-Fructose 1-phosphate + H2O -> D-Fructose + Phosphate in the cytoplasm. D-fructose 1-phosphate phosphatase, encoded by fig|85698.284.peg.2840.
- Nicotinamide adenine dinucleotide + 3-Hydroxypropanal + H2O -> 2 H+ + Nicotinamide adenine dinucleotide - reduced + 3-Hydroxypropanoate in the cytoplasm. 3-Hydroxypropanal Dehydrogenase, encoded by fig|85698.284.peg.1618.
- 2-hydroxycyclohepta-1,4,6-triene-1-carboxyl-CoA + H2O -> 2-hydroxycyclohepta-1,4,6-triene-1-carboxylate + Coenzyme A in the cytoplasm. 2-hydroxycyclohepta-1,4,6-triene-1-carboxyl-CoA thioesterase, encoded by fig|85698.284.peg.4545.
- Flavin adenine dinucleotide oxidized + Isovaleryl-CoA -> Flavin adenine dinucleotide reduced + 3-Methylbut-2-enoyl-CoA in the cytoplasm. 3-Methylbutanoyl-CoA:(acceptor) 2,3-oxidoreductase (EC 1.3.8.4, 1.3.8.7, 1.3.99.10), encoded by fig|85698.284.peg.5973.
- H2O + 2-hydroxy-6-ketononatrienedioate -> H+ + Fumarate + 2-Oxopent-4-enoate in the cytoplasm. 2-hydroxy-6-ketononotrienedioate hydrolase (EC 3.7.1.14), no gene assigned.
- Methylphosphonic acid + ATP -> ?-D-ribose-1-methylphosphonate-5-triphosphate + Adenine in the cytoplasm. ?-D-ribose 1-methylphosphonate 5-triphosphate synthase, encoded by fig|85698.284.peg.1285.
- ?-D-ribose-1-methylphosphonate-5-triphosphate + H2O -> H+ + ?-D-ribose-1-methylphosphonate 5-phosphate + Diphosphate in the cytoplasm. RPnTP hydrolase, encoded by fig|85698.284.peg.1289.
- ?-D-ribose-1-methylphosphonate 5-phosphate -> 5-phospho-?-D-ribose 1,2-cyclic phosphate + Methane in the cytoplasm. Carbon-phosphorous lyase, encoded by fig|85698.284.peg.1286.
- H2O + 3-Phosphohydroxypyruvate -> Phosphate + Hydroxypyruvate in the cytoplasm. 3-phosphohydroxypyruvate phosphatase, encoded by fig|85698.284.peg.4399.
- H+ + Hydroxypyruvate + Nicotinamide adenine dinucleotide phosphate - reduced -> Nicotinamide adenine dinucleotide phosphate + (R)-Glycerate in the cytoplasm. Hydroxypyruvate reductase (NADPH) (EC 1.1.1.79, 1.1.1.81), encoded by fig|85698.284.peg.5709 or fig|85698.284.peg.5630 or fig|85698.284.peg.5612 or fig|85698.284.peg.5294 or fig|85698.284.peg.1789 or fig|85698.284.peg.2403 or fig|85698.284.peg.3034 or fig|85698.284.peg.3367 or fig|85698.284.peg.3426.
- H+ + Hydroxypyruvate + Nicotinamide adenine dinucleotide - reduced -> Nicotinamide adenine dinucleotide + (R)-Glycerate in the cytoplasm. Hydroxypyruvate reductase (NADH) (EC 1.1.1.26, 1.1.1.29, 1.1.1.81), encoded by fig|85698.284.peg.5709 or fig|85698.284.peg.5630 or fig|85698.284.peg.5612 or fig|85698.284.peg.5294 or fig|85698.284.peg.1789 or fig|85698.284.peg.2403 or fig|85698.284.peg.3034 or fig|85698.284.peg.3367 or fig|85698.284.peg.3426.
- Gamma-glutamyl-gamma aminobutyric acid + H2O -> L-Glutamate + 4-Aminobutanoate in the cytoplasm. Gamma-glutamyl-gamma-aminobutyric acid hydrolase (EC 3.5.1.94), no gene assigned.
- ATP + L-Glutamate + Putrescine -> H+ + ADP + Phosphate + Gamma-glutamyl-putrescine in the cytoplasm. Gamma glutamyl putrescine synthase (EC 6.3.1.11), encoded by fig|85698.284.peg.42.
- O2 + Gamma-glutamyl-putrescine + H2O -> Ammonium + Hydrogen peroxide + Gamma-glutamyl-gamma-butyraldehyde in the cytoplasm. Gamma glutamyl putrescine oxidase, encoded by fig|85698.284.peg.4029.
- Nicotinamide adenine dinucleotide phosphate + H2O + Gamma-glutamyl-gamma-butyraldehyde <-> Gamma-glutamyl-gamma aminobutyric acid + 2 H+ + Nicotinamide adenine dinucleotide phosphate - reduced in the cytoplasm. Gamma-glutamyl-gamma aminobutyric acid dehydrogenase (EC 1.2.1.-), encoded by fig|85698.284.peg.4034 or fig|85698.284.peg.5723 or fig|85698.284.peg.5723 or fig|85698.284.peg.5723 or fig|85698.284.peg.4388 or fig|85698.284.peg.1618 or fig|85698.284.peg.596 or fig|85698.284.peg.43.

Subsystem: Alternate Carbon Metabolism